KBase model GCF_000009605.1: Pyruvate metabolism
Organism: Buchnera aphidicola str. APS (Acyrthosiphon pisum)
4 reactions and 1 gene.
The model file names no subsystems; reactions are grouped by the subsystem or pathway that their identifiers have in BiGG, VMH, KEGG or MetaCyc, so a group may be only a fragment of its pathway.

- H2O + (R)-S-Lactoylglutathione → GSH + H+ + D-Lactate in the cytosol. (R)-S-Lactoylglutathione hydrolase (EC 3.1.2.6), encoded by BU246. KEGG R01736.
- H2O + 1.5 O2 + Phosphate + Pyruvate + H+ → CO2 + 2 H2O2 + Acetylphosphate in the cytosol. Pyruvate Oxidase (2), no gene assigned.
- H2O + CO2 + Phosphoenolpyruvate → Phosphate + Oxaloacetate + H+ in the cytosol. phosphate:oxaloacetate carboxy-lyase (adding phosphate;phosphoenolpyruvate-forming) (EC 4.1.1.31), no gene assigned. KEGG R00345.
- H2O + Acetyl-CoA + Glyoxalate → CoA + H+ + L-Malate in the cytosol. acetyl-CoA:glyoxylate C-acetyltransferase (thioester-hydrolysing, carboxymethyl-forming) (EC 2.3.3.9, 4.1.3.2), no gene assigned. KEGG R00472.